P3_H7 (Mvgnu/glyclact): Butanoate metabolism
Organism: an organism or community that the file does not name
12 reactions and 12 genes.
The model file names no subsystems; reactions are grouped by the subsystem or pathway that their identifiers have in BiGG, VMH, KEGG or MetaCyc, so a group may be only a fragment of its pathway.

- Acetaldehyde + Acetyl-CoA + H+ + NADH ⇌ S-acetoin + CoA + NAD+ in the cytosol. AAAN, no gene assigned.
- Butanol + NADP+ → Butanal + H+ + NADPH in the cytosol. Alcohol dehydrogenase (butanol) NADP depnedent (EC 1.1.1.-, 1.1.1.1, 1.1.1.188, 1.1.1.2, 1.1.1.21), no gene assigned. KEGG R03545; MetaNetX MNXR95729.
- Butanal + H+ + NADH ⇌ 1-Butanol + NAD+ in the cytosol. Butanol synthase (EC 1.1.1.-), encoded by NDCMDGGI_01373 or NDCMDGGI_02220 or NDCMDGGI_02221 or NDCMDGGI_02949. Rhea 33199, 33200; KEGG R03544; MetaNetX MNXR95728.
- Butanal + H+ + NADPH → 1-Butanol + NADP+ in the cytosol. Butanol synthase (NADPH) (EC 1.1.1.-, 1.1.1.1, 1.1.1.188, 1.1.1.2, 1.1.1.21), no gene assigned. KEGG R03545; MetaNetX MNXR95729.
- (R)-3-Hydroxybutanoate + NAD+ ⇌ Acetoacetate + H+ + NADH in the cytosol. 3-HYDROXYBUTYRATE-DEHYDROGENASE-RXN (EC 1.1.1.30), encoded by NDCMDGGI_01530 or NDCMDGGI_02144 or NDCMDGGI_02770. Rhea 20521, 20522; KEGG R01361; MetaNetX MNXR96232.
- CO2 + H2O ⇌ H+ + Bicarbonate in the cytosol. HCO3 equilibration reaction (EC 4.2.1.1), encoded by NDCMDGGI_00394 (can also be spontaneous). Rhea 10748, 10749; KEGG R00132, R10092; MetaNetX MNXR100482.
- Crotonoyl-CoA + H+ + NADPH → Butanoyl-CoA + NADP+ in the cytosol. T2ECR, encoded by NDCMDGGI_00084.
- 4 H+ + Vinylacetyl-CoA ⇌ Crotonyl-CoA in the cytosol. VACOAI_2, no gene assigned.
- R Acetoin + NAD+ → Diacetyl + H+ + NADH in the cytosol. Acetoin dehydrogenase (EC 1.1.1.303), encoded by NDCMDGGI_01759 or NDCMDGGI_01781 or NDCMDGGI_02032. Rhea 22900, 22901; KEGG R02855; MetaNetX MNXR95419.
- Diacetyl + NADH + H+ → R Acetoin + NAD+ in the cytosol. ACTD_1, encoded by NDCMDGGI_01530.
- R Acetoin + NADP+ → Diacetyl + H+ + NADPH in the cytosol. Acetoin dehydrogenase, encoded by NDCMDGGI_01759 or NDCMDGGI_02032. KEGG R02856; MetaNetX MNXR95421.
- Diacetyl + NADH + H+ → S-acetoin + NAD+ in the cytosol. SAOR, encoded by NDCMDGGI_01530.